Rhodosporidium toruloides-GEM_v1.3.0 (SysBioChalmers/MESBcourse): Synthesis and degradation of ketone bodies
Organism: Rhodotorula toruloides NP11
7 reactions and 4 genes.
The model file names no subsystems; reactions are grouped by the subsystem or pathway that their identifiers have in BiGG, VMH, KEGG or MetaCyc, so a group may be only a fragment of its pathway.

reaction | equation | compartment | EC | gene rule | PMID
acetyl-CoA C-acetyltransferase | 11.523 prot_M7WL18 + 2 acetyl-CoA -> acetoacetyl-CoA + coenzyme A | cytoplasm | 2.3.1.9 | RHTO_02048 | -
hydroxymethylglutaryl CoA synthase | 3.22669 prot_M7XBA0 + acetoacetyl-CoA + acetyl-CoA + H2O -> 3-hydroxy-3-methylglutaryl-CoA + coenzyme A + H+ | cytoplasm | 2.3.3.10 | RHTO_02305 | -
acetyl-CoA C-acetyltransferase | 11.523 prot_M7WL18 [cytoplasm] + 2 acetyl-CoA [mitochondrion] -> acetoacetyl-CoA [mitochondrion] + coenzyme A [mitochondrion] | several | 2.3.1.9 | RHTO_02048 | -
hydroxymethylglutaryl CoA synthase | 3.22669 prot_M7XBA0 [cytoplasm] + acetoacetyl-CoA [mitochondrion] + acetyl-CoA [mitochondrion] + H2O [mitochondrion] -> 3-hydroxy-3-methylglutaryl-CoA [mitochondrion] + coenzyme A [mitochondrion] + H+ [mitochondrion] | several | 2.3.3.10 | RHTO_02305 | -
hydroxymethylglutaryl-CoA lyase | 0.0709054 prot_M7XZ40 [cytoplasm] + 3-hydroxy-3-methylglutaryl-CoA [mitochondrion] -> acetoacetate [mitochondrion] + acetyl-CoA [mitochondrion] | several | 4.1.3.4 | RHTO_00006 | 1099, 051946
succinyl-CoA:acetoacetate CoA-transferase | acetoacetate [mitochondrion] + 0.156166 prot_M7X1C7 [cytoplasm] + succinyl-CoA [mitochondrion] -> acetoacetyl-CoA [mitochondrion] + succinate [mitochondrion] | several | 2.8.3.5 | RHTO_06125 | -
succinyl-CoA:acetoacetate CoA-transferase (reversible) | 0.0122809 prot_M7X1C7 [cytoplasm] + acetoacetyl-CoA [mitochondrion] + succinate [mitochondrion] -> acetoacetate [mitochondrion] + succinyl-CoA [mitochondrion] | several | 2.8.3.5 | RHTO_06125 | -